glycogen degradation I in an organism or community that the file does not name
Subsystem of output (mishakula-group/BioEMMA_article), a genome-scale metabolic model of an organism or community that the file does not name. It holds 58 reactions and 10 genes.

1. sucrose glucohydrolase (rxn00575_c0), EC 3.2.1.20
   H2O + Sucrose => D-Glucose + D-Fructose  (cytosol)
   Genes: BJKHBEAE_02121 or BJKHBEAE_02469 or BJKHBEAE_02797

2. ATP:D-glucose 6-phosphotransferase (rxn00216_c0), EC 2.7.1.1, 2.7.1.2
   D-Glucose + ATP => H+ + ADP + D-glucose-6-phosphate  (cytosol)
   Genes: BJKHBEAE_00916

3. alpha-D-Glucose 1-phosphate 1,6-phosphomutase (rxn00704_c0), EC 5.4.2.2
   Glucose-1-phosphate <=> D-glucose-6-phosphate  (cytosol)
   Genes: BJKHBEAE_03280 or BJKHBEAE_03732

4. ITP:D-glucose 6-phosphotransferase (rxn00518_c0), EC 2.7.1.1, 2.7.1.2
   D-Glucose + ITP => H+ + D-glucose-6-phosphate + IDP  (cytosol)
   Genes: BJKHBEAE_00916

5. dATP:D-glucose 6-phosphotransferase (rxn00841_c0), EC 2.7.1.1, 2.7.1.2
   D-Glucose + dATP => H+ + D-glucose-6-phosphate + dADP  (cytosol)
   Genes: BJKHBEAE_00916

6. Amylomaltase (maltotriose) (rxn08126_c0), EC 2.4.1.25
   Maltose + Amylotriose <=> D-Glucose + Maltotetraose  (cytosol)
   Genes: BJKHBEAE_02691

7. Amylomaltase (maltotetraose) (rxn08127_c0), EC 2.4.1.25
   Maltose + Maltotetraose <=> D-Glucose + Maltopentaose  (cytosol)
   Genes: BJKHBEAE_02691

8. Amylomaltase (maltopentaose) (rxn08128_c0), EC 2.4.1.25
   Maltose + Maltopentaose <=> D-Glucose + Maltohexaose  (cytosol)
   Genes: BJKHBEAE_02691

9. Amylomaltase (maltohexaose) (rxn08129_c0), EC 2.4.1.25
   Maltose + Maltohexaose <=> D-Glucose + Maltoheptaose  (cytosol)
   Genes: BJKHBEAE_02691

10. ATP:D-fructose 6-phosphotransferase (rxn00547_c0), EC 2.7.1.1, 2.7.1.2
   ATP + D-Fructose => H+ + ADP + D-fructose-6-phosphate  (cytosol)
   Genes: BJKHBEAE_00916

11. ITP:D-fructose 6-phosphotransferase (rxn00635_c0), EC 2.7.1.1, 2.7.1.2
   D-Fructose + ITP => H+ + IDP + D-fructose-6-phosphate  (cytosol)
   Genes: BJKHBEAE_00916

12. dATP:D-fructose 6-phosphotransferase (rxn00842_c0), EC 2.7.1.1, 2.7.1.2
   D-Fructose + dATP => H+ + D-fructose-6-phosphate + dADP  (cytosol)
   Genes: BJKHBEAE_00916

13. ATP:D-fructose 6-phosphotransferase (rxn15081_c0), EC 2.7.1.1, 2.7.1.2
   ATP + D-Fructose => H+ + ADP + 6-O-phosphonato-beta-D-fructofuranose  (cytosol)
   Genes: BJKHBEAE_00916

14. ITP:D-fructose 6-phosphotransferase (rxn15084_c0), EC 2.7.1.1, 2.7.1.2
   D-Fructose + ITP => H+ + IDP + 6-O-phosphonato-beta-D-fructofuranose  (cytosol)
   Genes: BJKHBEAE_00916

15. dATP:D-fructose 6-phosphotransferase (rxn15150_c0), EC 2.7.1.1, 2.7.1.2
   D-Fructose + dATP => H+ + dADP + 6-O-phosphonato-beta-D-fructofuranose  (cytosol)
   Genes: BJKHBEAE_00916

16. D-Ribose 1,5-phosphomutase (rxn00778_c0), EC 5.4.2.2
   Ribose 1-phosphate <=> ribose-5-phosphate  (cytosol)
   Genes: BJKHBEAE_02290 or BJKHBEAE_03280 or BJKHBEAE_03732

17. ATP:D-mannose 6-phosphotransferase (rxn00975_c0), EC 2.7.1.1, 2.7.1.2
   ATP + D-Mannose => H+ + ADP + D-mannose-6-phosphate  (cytosol)
   Genes: BJKHBEAE_00916

18. ITP:D-mannose 6-phosphotransferase (rxn00976_c0), EC 2.7.1.1, 2.7.1.2
   ITP + D-Mannose => H+ + IDP + D-mannose-6-phosphate  (cytosol)
   Genes: BJKHBEAE_00916

19. dATP:D-mannose 6-phosphotransferase (rxn00978_c0), EC 2.7.1.1, 2.7.1.2
   dATP + D-Mannose => H+ + D-mannose-6-phosphate + dADP  (cytosol)
   Genes: BJKHBEAE_00916

20. ATP:D-glucosamine 6-phosphotransferase (rxn01439_c0), EC 2.7.1.1, 2.7.1.2
   ATP + GLUM => H+ + ADP + D-Glucosamine phosphate  (cytosol)
   Genes: BJKHBEAE_00916

21. ITP:D-glucosamine 6-phosphotransferase (rxn01442_c0), EC 2.7.1.1, 2.7.1.2
   ITP + GLUM => H+ + IDP + D-Glucosamine phosphate  (cytosol)
   Genes: BJKHBEAE_00916

22. dATP:D-glucosamine 6-phosphotransferase (rxn01443_c0), EC 2.7.1.1, 2.7.1.2
   dATP + GLUM => H+ + D-Glucosamine phosphate + dADP  (cytosol)
   Genes: BJKHBEAE_00916

23. ATP:D-hexose 6-phosphotransferase (rxn02042_c0), EC 2.7.1.1, 2.7.1.2
   ATP + D-Hexose => ADP + D-Hexose 6-phosphate  (cytosol)
   Genes: BJKHBEAE_00916

24. ITP:D-hexose 6-phosphotransferase (rxn02043_c0), EC 2.7.1.1, 2.7.1.2
   ITP + D-Hexose => IDP + D-Hexose 6-phosphate  (cytosol)
   Genes: BJKHBEAE_00916

25. dATP:D-hexose 6-phosphotransferase (rxn02044_c0), EC 2.7.1.1, 2.7.1.2
   dATP + D-Hexose => dADP + D-Hexose 6-phosphate  (cytosol)
   Genes: BJKHBEAE_00916

26. ATP:D-hexose 6-phosphotransferase (rxn02057_c0), EC 2.7.1.1, 2.7.1.2
   ATP + Sorbitol => H+ + ADP + Sorbitol 6-phosphate  (cytosol)
   Genes: BJKHBEAE_00916

27. ITP:D-hexose 6-phosphotransferase (rxn02059_c0), EC 2.7.1.1, 2.7.1.2
   ITP + Sorbitol => H+ + IDP + Sorbitol 6-phosphate  (cytosol)
   Genes: BJKHBEAE_00916

28. dATP:D-hexose 6-phosphotransferase (rxn02060_c0), EC 2.7.1.1, 2.7.1.2
   Sorbitol + dATP => H+ + dADP + Sorbitol 6-phosphate  (cytosol)
   Genes: BJKHBEAE_00916

29. alpha-D-Hexose 1-phosphate 1,6-phosphomutase (rxn02379_c0), EC 5.4.2.2
   alpha-D-Hexose 1-phosphate <=> alpha-D-Hexose 6-phosphate  (cytosol)
   Genes: BJKHBEAE_03280 or BJKHBEAE_03732

30. Maltodextrin glucosidase (maltotriose) (rxn05746_c0), EC 3.2.1.20
   H2O + Amylotriose => D-Glucose + Maltose  (cytosol)
   Genes: BJKHBEAE_02121 or BJKHBEAE_02469 or BJKHBEAE_02797

31. maltose glucohydrolase (rxn00022_c0), EC 3.2.1.20
   H2O + Maltose => 2 D-Glucose  (cytosol)
   Genes: BJKHBEAE_02121 or BJKHBEAE_02469 or BJKHBEAE_02797

32. 1,4-alpha-D-Glucan:orthophosphate alpha-D-glucosyltransferase (rxn06096_c0), EC 2.4.1.1
   Phosphate + Starch => Glucose-1-phosphate + Amylose  (cytosol)
   Genes: BJKHBEAE_02680 or BJKHBEAE_02690

33. glycogen phosphorylase (rxn10363_c0), EC 2.4.1.1
   Phosphate + branching glycogen <=> Glucose-1-phosphate + glycogen(n-1)branch  (cytosol)
   Genes: BJKHBEAE_02680 or BJKHBEAE_02690

34. alpha-D-glucose 1,6-phosphomutase (rxn12204_c0), EC 5.4.2.2
   Glucose-1-phosphate <=> beta-D-Glucose 6-phosphate  (cytosol)
   Genes: BJKHBEAE_03280 or BJKHBEAE_03732

35. Maltodextrin glucosidase (dextrin) (rxn09989_c0), EC 3.2.1.20
   5 H2O + Dextrin => 6 D-Glucose  (cytosol)
   Genes: BJKHBEAE_02121 or BJKHBEAE_02469 or BJKHBEAE_02797

36. maltose glucohydrolase (rxn15010_c0), EC 3.2.1.20
   H2O + alpha-Maltose => 2 ALPHA-D-GLUCOSE  (cytosol)
   Genes: BJKHBEAE_02121 or BJKHBEAE_02469 or BJKHBEAE_02797

37. ITP:D-glucose 6-phosphotransferase (rxn15058_c0), EC 2.7.1.1, 2.7.1.2
   ITP + ALPHA-D-GLUCOSE => H+ + IDP + 6-O-phosphonato-alpha-D-glucopyranose  (cytosol)
   Genes: BJKHBEAE_00916

38. dATP:D-glucose 6-phosphotransferase (rxn15148_c0), EC 2.7.1.1, 2.7.1.2
   dATP + ALPHA-D-GLUCOSE => H+ + dADP + 6-O-phosphonato-alpha-D-glucopyranose  (cytosol)
   Genes: BJKHBEAE_00916

39. ATP:alpha-D-glucose 6-phosphotransferase (rxn15249_c0), EC 2.7.1.1, 2.7.1.2
   ATP + ALPHA-D-GLUCOSE => H+ + ADP + 6-O-phosphonato-alpha-D-glucopyranose  (cytosol)
   Genes: BJKHBEAE_00916

40. maltose glucohydrolase (rxn15011_c0), EC 3.2.1.20
   H2O + beta-Maltose => 2 ALPHA-D-GLUCOSE  (cytosol)
   Genes: BJKHBEAE_02121 or BJKHBEAE_02469 or BJKHBEAE_02797

41. sucrose glucohydrolase (rxn15067_c0), EC 3.2.1.20
   H2O + Sucrose => beta-D-Glucose + D-Fructose  (cytosol)
   Genes: BJKHBEAE_02121 or BJKHBEAE_02469 or BJKHBEAE_02797

42. ATP:beta-D-glucose 6-phosphotransferase (rxn01169_c0), EC 2.7.1.1, 2.7.1.2
   beta-D-Glucose + ATP => H+ + ADP + beta-D-Glucose 6-phosphate  (cytosol)
   Genes: BJKHBEAE_00916

43. ITP:D-glucose 6-phosphotransferase (rxn15059_c0), EC 2.7.1.1, 2.7.1.2
   beta-D-Glucose + ITP => H+ + IDP + beta-D-Glucose 6-phosphate  (cytosol)
   Genes: BJKHBEAE_00916

44. dATP:D-glucose 6-phosphotransferase (rxn15149_c0), EC 2.7.1.1, 2.7.1.2
   beta-D-Glucose + dATP => H+ + dADP + beta-D-Glucose 6-phosphate  (cytosol)
   Genes: BJKHBEAE_00916

45. sucrose glucohydrolase (rxn15068_c0), EC 3.2.1.20
   H2O + Sucrose => D-Fructose + ALPHA-D-GLUCOSE  (cytosol)
   Genes: BJKHBEAE_02121 or BJKHBEAE_02469 or BJKHBEAE_02797

46. D-Ribose 1,5-phosphomutase (rxn15115_c0), EC 5.4.2.2
   Ribose 1-phosphate <=> alpha-D-Ribose 5-phosphate  (cytosol)
   Genes: BJKHBEAE_02290 or BJKHBEAE_03280 or BJKHBEAE_03732

47. ATP:D-mannose 6-phosphotransferase (rxn15173_c0), EC 2.7.1.1, 2.7.1.2
   ATP + ALPHA-D-MANNOSE => H+ + ADP + D-mannose-6-phosphate  (cytosol)
   Genes: BJKHBEAE_00916

48. ATP:D-mannose 6-phosphotransferase (rxn15174_c0), EC 2.7.1.1, 2.7.1.2
   ATP + beta-D-Mannose => H+ + ADP + D-mannose-6-phosphate  (cytosol)
   Genes: BJKHBEAE_00916

49. ITP:D-mannose 6-phosphotransferase (rxn15175_c0), EC 2.7.1.1, 2.7.1.2
   ITP + ALPHA-D-MANNOSE => H+ + IDP + D-mannose-6-phosphate  (cytosol)
   Genes: BJKHBEAE_00916

50. ITP:D-mannose 6-phosphotransferase (rxn15176_c0), EC 2.7.1.1, 2.7.1.2
   ITP + beta-D-Mannose => H+ + IDP + D-mannose-6-phosphate  (cytosol)
   Genes: BJKHBEAE_00916

51. dATP:D-mannose 6-phosphotransferase (rxn15180_c0), EC 2.7.1.1, 2.7.1.2
   dATP + ALPHA-D-MANNOSE => H+ + D-mannose-6-phosphate + dADP  (cytosol)
   Genes: BJKHBEAE_00916

52. dATP:D-mannose 6-phosphotransferase (rxn15181_c0), EC 2.7.1.1, 2.7.1.2
   dATP + beta-D-Mannose => H+ + D-mannose-6-phosphate + dADP  (cytosol)
   Genes: BJKHBEAE_00916

53. ATP:D-glucosamine 6-phosphotransferase (rxn15284_c0), EC 2.7.1.1, 2.7.1.2
   ATP + beta-D-Glucosamine => H+ + ADP + D-Glucosamine phosphate  (cytosol)
   Genes: BJKHBEAE_00916

54. ITP:D-glucosamine 6-phosphotransferase (rxn15287_c0), EC 2.7.1.1, 2.7.1.2
   ITP + beta-D-Glucosamine => H+ + IDP + D-Glucosamine phosphate  (cytosol)
   Genes: BJKHBEAE_00916

55. dATP:D-glucosamine 6-phosphotransferase (rxn15288_c0), EC 2.7.1.1, 2.7.1.2
   dATP + beta-D-Glucosamine => H+ + D-Glucosamine phosphate + dADP  (cytosol)
   Genes: BJKHBEAE_00916

56. ATP:D-fructose 6-phosphotransferase (rxn15435_c0), EC 2.7.1.1, 2.7.1.2
   ATP + FRUCTOSE => H+ + ADP + 6-O-phosphonato-beta-D-fructofuranose  (cytosol)
   Genes: BJKHBEAE_00916

57. R06185 (rxn15594_c0), EC 2.4.1.1
   Phosphate + Dextrin => Glucose-1-phosphate + Amylose  (cytosol)
   Genes: BJKHBEAE_02680 or BJKHBEAE_02690

58. maltodextrin glucosidase (rxn90024_c0), EC 3.2.1.20
   3 H2O + Maltodextrin => 4 D-Glucose  (cytosol)
   Genes: BJKHBEAE_02121 or BJKHBEAE_02469 or BJKHBEAE_02797